Path2Models BMID000000141499: Amino sugar and nucleotide sugar metabolism
Organism: Mannheimia succiniciproducens (strain MBEL55E)
33 reactions and 48 genes.
The model assigns no subsystems; reactions are grouped by the KEGG pathway of their KEGG reaction, so a group may be only a fragment of its pathway. Arrows are two-way because the pipeline did not curate directions.

reaction | equation | compartment | EC | gene rule | PMID
D-mannose 6-phosphate 1,6-phosphomutase | alpha-D-mannose 1-phosphate(2-) <=> D-mannopyranose 6-phosphate(2-) | intracellular | 5.4.2.8 | MS0346 or MS0771 or MetaCyc_GHGM_352_MONOMER | -
Protein-N(pai)-phosphohistidine:sugar N(pai)-phosphotransferase | 2 H(+) + D-mannopyranose 6-phosphate(2-) + Protein histidine <=> D-mannopyranose + Protein N(pi)-phospho-L-histidine | intracellular | 2.7.1.69 | MS0616 or MS0617 or MS0618 or MS2377 or MS2378 or MS2379 | -
Protein-N(pai)-phosphohistidine:sugar N(pai)-phosphotransferase | 2 H(+) + alpha-D-glucose 6-phosphate(2-) + Protein histidine <=> D-glucopyranose + Protein N(pi)-phospho-L-histidine | intracellular | 2.7.1.69 | MS1508 | -
Protein-N(pai)-phosphohistidine:sugar N(pai)-phosphotransferase | 2 H(+) + N-acetyl-beta-muramate 6-phosphate + Protein histidine <=> N-acetylmuramate + Protein N(pi)-phospho-L-histidine | intracellular | 2.7.1.69 | MS1508 | -
ATP:D-mannose 6-phosphotransferase | H(+) + D-mannopyranose 6-phosphate(2-) + ADP <=> D-mannopyranose + ATP | intracellular | 2.7.1.1, 2.7.1.7 | MS0616 or MS0617 or MS0618 or MS2377 or MS2378 or MS2379 | -
D-mannose-6-phosphate aldose-ketose-isomerase | beta-D-fructofuranose 6-phosphate(2-) <=> D-mannopyranose 6-phosphate(2-) | intracellular | 5.3.1.8 | MS0614 or MetaCyc_GHGM_636_MONOMER | -
UDP-glucose 4-epimerase | UDP-D-glucose(2-) <=> UDP-alpha-D-galactose | intracellular | 5.1.3.2 | MS0798 or MetaCyc_GHGM_825_MONOMER | -
UDP-glucose:alpha-D-galactose-1-phosphate uridylyltransferase | alpha-D-galactose 1-phosphate(2-) + UDP-D-glucose(2-) <=> alpha-D-glucose 1-phosphate(2-) + UDP-alpha-D-galactose | intracellular | 2.7.7.12 | MS0647 or MetaCyc_GHGM_669_MONOMER | -
UTP:alpha-D-glucose-1-phosphate uridylyltransferase | H(+) + diphosphate(3-) + UDP-D-glucose(2-) <=> H(+) + UTP (3-) + alpha-D-glucose 1-phosphate(2-) | intracellular | 2.7.7.9 | MS0345 | -
ATP:alpha-D-glucose-1-phosphate adenylyltransferase | H(+) + ATP + alpha-D-glucose 1-phosphate(2-) <=> diphosphate(3-) + ADP-D-glucose | intracellular | 2.7.7.27 | MS1121 or MetaCyc_GHGM_1157_MONOMER | -
UTP:N-acetyl-alpha-D-glucosamine-1-phosphate uridylyltransferase | H(+) + diphosphate(3-) + UDP-N-acetyl-alpha-D-glucosamine(2-) <=> H(+) + UTP (3-) + N-acetyl-alpha-D-glucosamine 1-phosphate(2-) | intracellular | 2.7.7.23 | MS1949 or MetaCyc_GHGM_2003_MONOMER | -
Acetyl-CoA:D-glucosamine-1-phosphate N-acetyltransferase | H(+) + CoA + N-acetyl-alpha-D-glucosamine 1-phosphate(2-) <=> acetyl-CoA(4-) + alpha-D-glucosamine 1-phosphate(1-) | intracellular | 2.3.1.157 | MS1949 or MetaCyc_GHGM_2003_MONOMER | -
acetyl-CoA:UDP-2-acetamido-3-amino-2,3-dideoxy-alpha-D-glucuronate 3-N-acetyltransferase | H(+) + CoA + UDP-2,3-diacetamido-2,3-dideoxy-alpha-D-glucuronate <=> acetyl-CoA(4-) + UDP-2-acetamido-3-amino-2,3-dideoxy-alpha-D-glucuronate | intracellular | 2.3.1.201, 2.3.1.- | MS1499 | -
UDP-2-acetamido-3-amino-2,3-dideoxy-alpha-D-glucuronate:2-oxoglutarate aminotransferase | 2-oxoglutarate + UDP-2-acetamido-3-amino-2,3-dideoxy-alpha-D-glucuronate <=> UDP-2-acetamido-2-deoxy-alpha-D-ribo-hex-3-uluronate + L-glutamate | intracellular | 2.6.1.-, 2.6.1.98 | MS1498 | -
UDP-N-acetyl-2-amino-2-deoxy-alpha-D-glucuronate:NAD+ 3-oxidoreductase | H(+) + NADH(2-) + UDP-2-acetamido-2-deoxy-alpha-D-ribo-hex-3-uluronate <=> UDP-N-2-acetamido-2-deoxy-alpha-D-glucuronate + NAD(+) | intracellular | 1.1.1.-, 1.1.1.335 | MS1500 | -
R06894 | H2O + 2 NAD(+) + UDP-N-acetyl-alpha-D-galactosamine <=> 2 H(+) + H(+) + 2 NADH(2-) + UDP-N-2-acetamido-2-deoxy-alpha-D-glucuronate | intracellular | 1.1.1.- | MS1501 | -
UDP-N-acetylmuramate:NADP+ oxidoreductase | H(+) + NADH(2-) + UDP-N-acetyl-3-O-(1-carboxylatovinyl)-alpha-D-glucosamine <=> UDP-N-acetyl-alpha-D-muramate + NAD(+) | intracellular | 1.1.1.158 | MS0028 | -
UDP-N-acetylmuramate:NADP+ oxidoreductase | H(+) + UDP-N-acetyl-3-O-(1-carboxylatovinyl)-alpha-D-glucosamine + NADPH <=> NADP(+) + UDP-N-acetyl-alpha-D-muramate | intracellular | 1.1.1.158 | MS0028 or MetaCyc_GHGM_30_MONOMER | -
L-glutamine:D-fructose-6-phosphate isomerase (deaminating) | L-glutamine zwitterion + beta-D-fructofuranose 6-phosphate(2-) <=> 2-ammonio-2-deoxy-D-glucopyranose 6-phosphate(1-) + L-glutamate | intracellular | 2.6.1.16 | MS0189 or MS2205 or MetaCyc_GHGM_193_MONOMER | -
D-glucosamine-6-phosphate aminohydrolase (ketol isomerizing) | H2O + 2-ammonio-2-deoxy-D-glucopyranose 6-phosphate(1-) <=> NH4(+) + beta-D-fructofuranose 6-phosphate(2-) | intracellular | 3.5.99.6 | MS2205 or MS0189 or MetaCyc_GHGM_2264_MONOMER | -
alpha-D-Glucose 6-phosphate ketol-isomerase | beta-D-fructofuranose 6-phosphate(2-) <=> alpha-D-glucose 6-phosphate(2-) | intracellular | 5.3.1.9 | MS1181 or MetaCyc_GHGM_1216_MONOMER | -
alpha-D-Glucose 1-phosphate 1,6-phosphomutase | alpha-D-glucose 6-phosphate(2-) <=> alpha-D-glucose 1-phosphate(2-) | intracellular | 5.4.2.10, 5.4.2.2, 5.4.2.5, 5.4.2.6, 5.4.2.8 | MetaCyc_GHGM_798_MONOMER | -
ATP:D-fructose 6-phosphotransferase | H(+) + ADP + beta-D-fructofuranose 6-phosphate(2-) <=> beta-D-fructofuranose + ATP | intracellular | 2.7.1.1, 2.7.1.4 | MS1233 | -
N-Acetyl-D-glucosamine-6-phosphate amidohydrolase | H2O + N-acetyl-D-glucosamine 6-phosphate <=> acetate + 2-ammonio-2-deoxy-D-glucopyranose 6-phosphate(1-) | intracellular | 3.5.1.25 | MS2204 or MetaCyc_GHGM_2263_MONOMER | -
D-Glucosamine 1-phosphate 1,6-phosphomutase | alpha-D-glucosamine 1-phosphate(1-) <=> 2-ammonio-2-deoxy-D-glucopyranose 6-phosphate(1-) | intracellular | 5.4.2.10, 5.4.2.2 | MS0967 or MetaCyc_GHGM_1003_MONOMER | -
acetyl-CoA:D-glucosamine-6-phosphate N-acetyltransferase | H(+) + CoA + N-acetyl-D-glucosamine 6-phosphate <=> acetyl-CoA(4-) + 2-ammonio-2-deoxy-D-glucopyranose 6-phosphate(1-) | intracellular | 2.3.1.4 | MS2204 | -
UTP:alpha-D-galactose-1-phosphate uridylyltransferase | H(+) + diphosphate(3-) + UDP-alpha-D-galactose <=> H(+) + UTP (3-) + alpha-D-galactose 1-phosphate(2-) | intracellular | 2.7.7.10 | MS0647 | -
ATP:D-galactose 1-phosphotransferase | H(+) + alpha-D-galactose 1-phosphate(2-) + ADP <=> ATP + D-galactopyranose | intracellular | 2.7.1.6 | MS0648 | -
GTP:alpha-D-mannose-1-phosphate guanylyltransferase | H(+) + GTP + alpha-D-mannose 1-phosphate(2-) <=> diphosphate(3-) + GDP-alpha-D-mannose | intracellular | 2.7.7.13 | - | -
D-Mannitol:NAD+ 2-oxidoreductase | H(+) + N-acetyl-D-glucosamine 6-phosphate + ADP <=> N-acetyl-D-glucosamine + ATP | intracellular | 2.7.1.59 | MS1527 | -
chitobiose N-acetylglucosaminohydrolase | N,N'-diacetylchitobiose + H2O <=> 2 N-acetyl-D-glucosamine | intracellular | 3.2.1.52 | MS0396 or MS1111 or MetaCyc_GHGM_402_MONOMER | -
Phosphoenolpyruvate:UDP-N-acetyl-D-glucosamine 1-carboxyvinyl-transferase | UDP-N-acetyl-alpha-D-glucosamine(2-) + phosphoenolpyruvate <=> UDP-N-acetyl-3-O-(1-carboxylatovinyl)-alpha-D-glucosamine + phosphate | intracellular | 2.5.1.7 | MS1707 or MetaCyc_GHGM_1757_MONOMER | -
N-acetylmuramate 6-phosphate hydro-lyase (N-acetyl-D-glucosamine 6-phosphate forming) | (R)-lactate + N-acetyl-D-glucosamine 6-phosphate <=> N-acetyl-beta-muramate 6-phosphate + H2O | intracellular | 4.2.1.126 | MS1987 or MetaCyc_GHGM_2041_MONOMER | -

Genes: MS1508, MS1181, MetaCyc_GHGM_1216_MONOMER, MS0345, MS0616, MS0617, MS0618, MS2377, MS2378, MS2379, MS1233, MS0614, MetaCyc_GHGM_636_MONOMER, MS0346, MS0771, MetaCyc_GHGM_352_MONOMER, MS0798, MetaCyc_GHGM_825_MONOMER, MS0647, MetaCyc_GHGM_669_MONOMER, MS0648, MS0189, MS2205, MetaCyc_GHGM_193_MONOMER, MS1121, MetaCyc_GHGM_1157_MONOMER, MS1527, MS1949, MetaCyc_GHGM_2003_MONOMER, MetaCyc_GHGM_2264_MONOMER, MS2204, MetaCyc_GHGM_2263_MONOMER, MS0967, MetaCyc_GHGM_1003_MONOMER, MS1707, MetaCyc_GHGM_1757_MONOMER, MS0028, MetaCyc_GHGM_30_MONOMER, MS1987, MetaCyc_GHGM_2041_MONOMER, MS0396, MS1111, MetaCyc_GHGM_402_MONOMER, MS1501, MS1500, MS1498, MS1499, MetaCyc_GHGM_798_MONOMER